Lysine metabolism in Escherichia coli KTE82
Subsystem of AGORA2 Escherichia coli KTE82, a genome-scale metabolic model of Escherichia coli KTE82, version 2.01. It holds 21 reactions and 24 genes.

reaction | equation | compartment | EC | gene rule | PMID
ACCOALYS2: Lysine biosynthesis AAA pathway 2/AcetylCoA to Lysine | N2-Acetyl-L-aminoadipyl-delta-phosphate + NADPH → N2-Acetyl-L-aminoadipate semialdehyde + NADP+ + phosphate | cytosol | - | WP_000799946.1 or WGM_RS05950 or WP_001289182.1 | -
CELYSOR: N2-(D-1-carboxylethyl)-L-lysine:NADP+ oxidoreductase (L-lysine-forming) | H2O + Lysopine + NADP+ ⇌ H+ + L-lysine + NADPH + Pyruvate | cytosol | - | WP_001304841.1 or WGM_RS22300 | -
LYSAM: Lysine 2,3-aminomutase (EC 5.4.3.2) | L-lysine ⇌ (3S)-3,6-Diaminohexanoate | cytosol | 5.4.3.2 | WGM_RS02220 | -
LYSDC: lysine decarboxylase | H+ + L-lysine → 1,5-Diaminopentane + CO2 | cytosol | 4.1.1.18 | (WP_000978649.1 or WP_001295380.1) or WGM_RS02295 or WGM_RS23600 | -
DAPAT: Cadaverine aminotranferase | 1,5-Diaminopentane + 2-Oxoglutarate → L-glutamate + H2O + H+ + Piperideine | cytosol | - | - | -
APTNAT: 5-aminopentanoate:2-oxoglutarate aminotransferase | 5-Aminopentanoate + 2-Oxoglutarate ⇌ L-glutamate + 5-Oxopentanoate | cytosol | 2.6.1.48 | - | -
SDPTA: succinyldiaminopimelate transaminase | 2-Oxoglutarate + N-Succinyl-LL-2,6-diaminoheptanedioate ⇌ L-glutamate + N-Succinyl-2-L-amino-6-oxoheptanedioate | cytosol | 2.6.1.17 | 1169363.3.3869_8.peg | -
OXPTNDH: glutarate-semialdehyde:NAD+ oxidoreductase | H2O + NAD+ + 5-Oxopentanoate ⇌ Glutarate + 2 H+ + NADH | cytosol | 1.2.1.20 | - | -
GLCOAS: glutaryl-CoA synthetase | ATP + CoA + Glutarate → ADP + glutaryl-CoA(5-) + phosphate | cytosol | 6.2.1.6 | - | -
PPRDNDH: Piperideine dehydrogenase | 2 H2O + NAD+ + Piperideine → 5-Aminopentanoate + H+ + NADH | cytosol | 1.5.1 | - | -
LYSR: Lysine racemase | L-lysine ⇌ D-lysine | cytosol | - | WGM_RS03690 or WGM_RS11085 | -
DAHAM: D-2,6-Diaminohexanoic acid 5,6-aminomutase | D-lysine ⇌ 2,5-Diaminohexanoate | cytosol | - | WP_000045291.1 | -
4HTHDS: 4-hydroxy-tetrahydrodipicolinate synthase | L-Aspartate 4-semialdehyde + Pyruvate ⇌ 4-hydroxy-tetrahydrodipicolinate + H2O + H+ | cytosol | - | 1169363.3.2987.peg | -
4HTHDR: 4-hydroxy-tetrahydrodipicolinate reductase | 4-hydroxy-tetrahydrodipicolinate + H+ + NADH ⇌ H2O + NAD+ + 2,3,4,5-Tetrahydrodipicolinate | cytosol | - | 1169363.3.87.peg | -
THDPS: tetrahydrodipicolinate succinylase | H2O + Succinyl-CoA + 2,3,4,5-Tetrahydrodipicolinate → CoA + N-Succinyl-2-L-amino-6-oxoheptanedioate | cytosol | 2.3.1.117 | 1169363.3.228.peg | -
DAPDA: N-acetyl-L,L-diaminopimelate deacetylase | H2O + N6-Acetyl-LL-2,6-diaminoheptanedioate ⇌ LL-2,6-Diaminoheptanedioate + Acetate | cytosol | 3.5.1.47 | 1169363.3.4376_17.peg | -
DAPE: diaminopimelate epimerase | LL-2,6-Diaminoheptanedioate ⇌ meso-2,6-Diaminoheptanedioate | cytosol | 5.1.1.7 | WGM_RS03860 or WP_001160654.1 | -
DAPDC: diaminopimelate decarboxylase | meso-2,6-Diaminoheptanedioate + H+ → CO2 + L-lysine | cytosol | 4.1.1.20 | 1169363.3.2683_21.peg or 1169363.3.4393_22.peg | -
HMR_6975: HMR 6975 | S-Adenosyl-L-methionine + Peptidyl-L-lysine → Protein N6-Methyl-L-Lysine + S-Adenosyl-L-homocysteine | cytosol | 2.1.1.43 | WGM_RS11620 | -
HMR_6976: S-Adenosyl-L-Methionine:Cytochrome-C-L-Lysine N6-Methyltransferase | Protein N6-Methyl-L-Lysine + S-Adenosyl-L-methionine → Protein N6,N6-dimethyl-L-lysine + S-Adenosyl-L-homocysteine | cytosol | 2.1.1.43 | WGM_RS11620 | -
SDPDS: succinyl-diaminopimelate desuccinylase | H2O + N-Succinyl-LL-2,6-diaminoheptanedioate → LL-2,6-Diaminoheptanedioate + Succinate | cytosol | 3.5.1.18 | 1169363.3.2980.peg | -

Genes: 1169363.3.87.peg, 1169363.3.2987.peg, WP_000799946.1, WGM_RS05950, WP_001289182.1, WP_001304841.1, WGM_RS22300, WP_000045291.1, 1169363.3.4376_17.peg, 1169363.3.2683_21.peg, 1169363.3.4393_22.peg, WGM_RS03860, WP_001160654.1, WGM_RS11620, WGM_RS02220, WP_000978649.1, WP_001295380.1, WGM_RS02295, WGM_RS23600, WGM_RS03690, WGM_RS11085, 1169363.3.2980.peg, 1169363.3.3869_8.peg, 1169363.3.228.peg